Purine catabolism in Campylobacter jejuni subsp jejuni PT14
Subsystem of AGORA2 Campylobacter jejuni subsp jejuni PT14, a genome-scale metabolic model of Campylobacter jejuni subsp jejuni PT14, version 2.01. It holds 11 reactions and 7 genes.

- 5-amino-1-(5-phospho-D-ribosyl)imidazole-4-carboxylate + H+ -> 5-amino-1-(5-phospho-D-ribosyl)imidazole + CO2 in the cytosol. 5aizc decarboxylase (EC 4.1.1.21), encoded by (unknown gene and A911_RS03470) or A911_RS03470.
- 5-Hydroxyisourate + H2O <-> 5-Hydroxy-2-oxo-4-ureido-2,5-dihydro-1H-imidazole-5-carboxylate + H+ in the cytosol. 5-Hydroxyisourate amidohydrolase, encoded by WP_002852008.1 or A911_RS01255 or WP_002858139.1.
- Adenosine + H2O -> Adenine + D-ribose in the cytosol. adenosine hydrolase (EC 3.2.2.8), encoded by A911_RS01650.
- 2-deoxyadenosine + phosphate <-> 2-Deoxy-D-ribose 1-phosphate + Adenine in the cytosol. Purine-Nucleoside Phosphorylase (Deoxyadenosine) (EC 2.4.2.1), encoded by WP_002853142.1.
- Deoxyguanosine + phosphate <-> 2-Deoxy-D-ribose 1-phosphate + Guanine in the cytosol. Purine-Nucleoside Phosphorylase (Deoxyguanosine) (EC 2.4.2.1, 2.4.2.4), encoded by WP_002853142.1.
- Deoxyinosine + phosphate <-> 2-Deoxy-D-ribose 1-phosphate + Hypoxanthine in the cytosol. Purine-Nucleoside Phosphorylase (Deoxyinosine) (EC 2.4.2.1, 2.4.2.4), encoded by WP_002853142.1.
- Inosine + phosphate <-> Hypoxanthine + alpha-D-Ribose 1-phosphate in the cytosol. Purine-Nucleoside Phosphorylase (Inosine) (EC 2.4.2.1, 2.4.2.15), encoded by WP_002853142.1.
- Nebularine + phosphate <-> Purine + alpha-D-Ribose 1-phosphate in the cytosol. Purine nucleoside:orthophosphate ribosyltransferase, encoded by WP_002853142.1.
- Guanosine + phosphate <-> Guanine + alpha-D-Ribose 1-phosphate in the cytosol. Purine-Nucleoside Phosphorylase (Guanosine) (EC 2.4.2.1, 2.4.2.15), encoded by WP_002853142.1.
- 5-Ureido-4-imidazole carboxylate + H2O + 2 H+ <-> 4-Amino-5-imidazolecarboxylic acid + CO2 + Ammonium in the cytosol. 5-Ureido-4-imidazole carboxylate hydrolase, encoded by A911_RS04685.
- H2O + Ureidoglycine <-> Ammonium + (-)-Ureidoglycolate in the cytosol. Ureidoglycine aminohydrolase (EC 3.5.3.26), encoded by A911_RS04685.